Soybean_GSMM (LucianaMartins26/DielModels), a genome-scale metabolic model of an organism or community that the file does not name: subsystems with one or two reactions (part 4 of 4)
The model file names no subsystems; reactions are grouped by the subsystem or pathway that their identifiers have in BiGG, VMH, KEGG or MetaCyc, so a group may be only a fragment of its pathway.

arsenate detoxification I (glutaredoxin)
1. RXN-7002
   dihydrolipoate + H+ + ribose-1-arsenate → arsenite + D-ribofuranose + (R)-lipoate  (cytosol)
   Genes: GN7V-51330

fluorene degradation I
1. RXN-7282
   (2E)-2-hydroxypenta-2,4-dienoate ⇌ 2-oxopent-4-enoate  (cytosol)

phylloquinol biosynthesis
1. RXN-7569
   demethylphylloquinol + S-adenosyl-L-methionine → S-adenosyl-L-homocysteine + phylloquinol + H+  (cytosol)
   Genes: GN7V-65005 or GN7V-65992 or GN7V-66683 or GN7V-43900 or GN7V-56041

superpathway of nicotinate degradation
1. 6-hydroxynicotinic acid monooxygenase
   6-hydroxynicotinate + NADH + oxygen + 2 H+ → 2,5-dihydroxypyridine + CO2 + NAD + H2O  (cytosol)
   Genes: GN7V-64768

caffeine biosynthesis I
1. S-adenosyl-L-methionine:xanthosine N7-methyltransferase
   S-adenosyl-L-methionine + xanthosine → 7-methylxanthosine + S-adenosyl-L-homocysteine + H+  (cytosol)
   Genes: GN7V-46689 or GN7V-62920 or GN7V-42424 or GN7V-46670 or GN7V-48337 or GN7V-52628 or GN7V-56126 or GN7V-58697
2. S-adenosyl-L-methionine:7-methylxanthine N3-methyltransferase
   7-methylxanthine + S-adenosyl-L-methionine → theobromine + S-adenosyl-L-homocysteine + H+  (cytosol)
   Genes: GN7V-48766 or GN7V-48750 or GN7V-54410 or GN7V-48892

pinobanksin biosynthesis
1. flavanone,2-oxoglutarate:oxygen oxidoreductase (3-hydroxylating)
   2-oxoglutarate + (2S)-pinocembrin + oxygen → CO2 + (2R,3R)-pinobanksin + succinate  (cytosol)

phytol salvage pathway
1. CTP:phytol O-phosphotransferase
   CTP + phytol → CDP + phytyl monophosphate + H+  (cytosol)
   Genes: GN7V-41376 or GN7V-50693

coenzyme B/coenzyme M regeneration I (methanophenazine-dependent)
1. Methanosarcina-phenazine hydrogenase
   methanophenazine + H2 → dihydromethanophenazine  (cytosol)
   Genes: GN7V-66628 or GN7V-66816

L-lysine biosynthesis VI
1. LL-2,6-diaminoheptanedioate:2-oxoglutarate aminotransferase
   2-oxoglutarate + L,L-diaminopimelate ⇌ (S)-2,3,4,5-tetrahydrodipicolinate + L-glutamate + H+ + H2O  (compartment p)
   Genes: GN7V-42272 or GN7V-43216 or GN7V-50689 or GN7V-55420 or GN7V-58852 or GN7V-63965

hesperitin glycoside biosynthesis
1. RXN-7754
   eriodictyol + S-adenosyl-L-methionine → S-adenosyl-L-homocysteine + hesperetin + H+  (cytosol)
   Genes: GN7V-63765 or GN7V-61761 or GN7V-49716 or GN7V-60969 or GN7V-56670

UDP-D-apiose biosynthesis (from UDP-D-glucuronate)
1. rxn01009
   H+ + UDP-α-D-glucuronate → CO2 + UDP-D-apiose  (cytosol)
   Genes: GN7V-45376 or GN7V-45271 or GN7V-44636 or GN7V-49980 or GN7V-63500 or GN7V-57905 or GN7V-48249

Ascorbate and aldarate metabolism
1. GDPmannose 3,5-epimerase
   GDP-β-L-gulose ⇌ GDP-β-L-galactose  (cytosol)
   Genes: GN7V-61321 or GN7V-48922 or GN7V-54869 or GN7V-53540 or GN7V-41117

ponciretin biosynthesis
1. apigenin 4′-O-methyltransferase
   (2S)-naringenin + S-adenosyl-L-methionine → S-adenosyl-L-homocysteine + ponciretin + 2 H+  (cytosol)

anthocyanin biosynthesis (delphinidin 3-O-glucoside)
1. UDP-glucose:anthocyanidin 3-O-D-glucosyltransferase
   UDP-α-D-glucose + delphinidin → delphinidin-3-O-β-D-glucoside + UDP  (cytosol)

pyrimidine deoxyribonucleotide phosphorylation
1. ATP:CMP phosphotransferase
   ATP + dCMP ⇌ ADP + dCDP  (cytosol)
   Genes: GN7V-54701 or GN7V-57850

leucodelphinidin biosynthesis
1. eriodictyol 5'-hydroxylase
   eriodictyol + NADPH + oxygen + H+ → (2S)-dihydrotricetin + NADP+ + H2O  (cytosol)
2. flavanone,2-oxoglutarate:oxygen oxidoreductase (3-hydroxylating)
   2-oxoglutarate + (2S)-dihydrotricetin + oxygen → CO2 + dihydromyricetin + succinate  (cytosol)

oleate beta-oxidation (isomerase-dependent, yeast)
1. 3-cis-Dodecenoyl-CoA delta3-cis-delta2-trans-isomerase
   3-cis-dodecenoyl-CoA ⇌ 2-trans-dodecenoyl-CoA  (cytosol)
   Genes: GN7V-51052 or GN7V-53868 or GN7V-60682 or GN7V-64303 or GN7V-45343 or GN7V-43795 or GN7V-41949 or GN7V-56647

Carotenoid biosynthesis
1. 9-cis-Violaxanthin:9-cis-epoxycarotenoid dioxygenase
   9-cis-violaxanthin + oxygen → 2-cis,4-trans-xanthoxin + (3S,5R,6S)-5,6-epoxy-3-hydroxy-5,6-dihydro-12'-apo-β-caroten-12'-al  (cytosol)
   Genes: GN7V-61632 or GN7V-56217 or GN7V-45798 or GN7V-48923 or GN7V-56035 or GN7V-50070 or GN7V-41090 or GN7V-47068 or GN7V-51056 or GN7V-51383
2. rxn11625
   all-trans neurosporene ⇌ β-zeacarotene  (cytosol)
   Genes: GN7V-44504 or GN7V-51219

lactucaxanthin biosynthesis
1. lycopene ε-cyclase
   δ-carotene → ε-carotene  (cytosol)
   Genes: GN7V-51793 or GN7V-63378

abscisic acid degradation by glucosylation
1. rxn07406
   UDP-α-D-glucose + 2-cis-abscisate → β-D-glucopyranosyl abscisate + UDP  (cytosol)
   Genes: GN7V-40732 or GN7V-42231 or GN7V-43343 or GN7V-49375 or GN7V-54752 or GN7V-56326

L-lysine degradation VI
1. 2-Aminoadipate 6-semialdehyde
   (S)-2-amino-6-oxohexanoate ⇌ (S)-2,3,4,5-tetrahydropiperidine-2-carboxylate + H+ + H2O  (cytosol)

chlorophyll a degradation II
1. RXN-8357
   pheophytin a + H2O → pheophorbide a + phytol + H+  (cytosol)
   Genes: GN7V-64693 or GN7V-65795 or GN7V-66029 or GN7V-66064 or GN7V-66285 or GN7V-66602 or GN7V-66694 or GN7V-66759 or GN7V-66948
2. chlorophyll-a magnesium-lyase (pheophytin-a-forming)
   chlorophyll a + 3 H+ → pheophytin a + Mg+2  (cytosol)

B series fagopyritols biosynthesis
1. RXN-8435
   UDP-α-D-galactose + 1D-chiro-inositol → fagopyritol B1 + H+ + UDP  (cytosol)
   Genes: G-9692

syringetin biosynthesis
1. myricetin O-methyltransferase
   myricetin + S-adenosyl-L-methionine → S-adenosyl-L-homocysteine + laricitrin + H+  (cytosol)
   Genes: GN7V-62489
2. laricitrin O-methyltransferase
   laricitrin + S-adenosyl-L-methionine → S-adenosyl-L-homocysteine + H+ + syringetin  (cytosol)
   Genes: GN7V-62489

betalamic acid biosynthesis
1. DOPA dioxygenase
   L-dopa + oxygen → 4,5-seco-dopa + H+  (cytosol)
   Genes: GN7V-65228 or GN7V-46370 or GN7V-47839 or GN7V-56266 or GN7V-56808 or GN7V-62451
2. R08837
   4,5-seco-dopa → betalamate + H+ + H2O  (cytosol)

betaxanthin biosynthesis (via dopamine)
1. R08835
   betalamate + dopamine → miraxanthin V + H+ + H2O  (cytosol)

betaxanthin biosynthesis (via dopaxanthin)
1. R08825
   betalamate + L-Tyrosine → portulacaxanthin II + H+ + H2O  (cytosol)
2. R08827
   betalamate + L-dopa → dopaxanthin + H+ + H2O  (cytosol)

levopimaric acid biosynthesis
1. RXN-8517
   levopimaradienol + NADPH + oxygen + H+ → levopiramadiene-diol + NADP+ + H2O  (cytosol)
   Genes: GN7V-53890 or GN7V-58726 or GN7V-64764 or GN7V-66599
2. RXN-8516
   levopiramadiene-diol → levopimaradienal + H2O  (cytosol)

L-alanine fermentation to propanoate and acetate
1. acrylyl-CoA reductase (NADH)
   NAD + propanoyl-CoA → acryloyl-CoA + NADH + H+  (cytosol)
   Genes: GN7V-65244 or GN7V-66111 or GN7V-66376 or GN7V-66715

geosmin biosynthesis
1. 2-trans,6-trans-farnesyl-diphosphate diphosphate-lyase
   (2E,6E)-farnesyl diphosphate + H2O → (1E,4S,5E,7R)-germacra-1(10),5-dien-11-ol + diphosphate  (cytosol)
   Genes: GN7V-65152 or GN7V-41102 or GN7V-43692 or GN7V-47018 or GN7V-56168

lipoate salvage II
1. lipoate adenylyl transferase
   ATP + (R)-lipoate + H+ → lipoyl-adenylate + diphosphate  (cytosol)
   Genes: GN7V-66008

ophiobolin F biosynthesis
1. GGTT
   Isopentenyldiphosphate + geranylgeranyl diphosphate → geranylfarnesyl diphosphate + diphosphate  (cytosol)
   Genes: GN7V-62846 or GN7V-61139

succinate fermentation to butanoate
1. coenzyme-A-dependent succinate-semialdehyde dehydrogenase
   NADPH + H+ + succinyl-CoA → CoA + NADP+ + succinate semialdehyde  (cytosol)
   Genes: GN7V-48329 or GN7V-61279

ethiin metabolism
1. RXN-8916
   ethiin + H2O → ammonium + ethylsulfenate + pyruvate  (cytosol)
   Genes: GN7V-51369 or GN7V-66685

superpathway of ubiquinol-6 biosynthesis (eukaryotic)
1. rxn03894
   4-Hydroxybenzoate + all-trans-hexaprenyl diphosphate → 3-hexaprenyl-4-hydroxybenzoate + diphosphate  (cytosol)

beta-alanine biosynthesis IV
1. poylamine oxidase
   oxygen + spermine + H2O → 3-aminopropanal + hydrogen peroxide + spermidine  (cytosol)
   Genes: GN7V-46016 or GN7V-48571 or GN7V-59372 or GN7V-59157 or GN7V-57836 or GN7V-49764 or GN7V-53025 or GN7V-60367 or GN7V-43756 or GN7V-41254 or GN7V-56338 or GN7V-59659 or GN7V-47911 or GN7V-64417 or GN7V-57491 or GN7V-58466 or GN7V-40510 or GN7V-60836 or GN7V-53484 or GN7V-44932 or GN7V-60976 or GN7V-62231

3,5-dimethoxytoluene biosynthesis
1. orcinol O-methyltransferase
   orcinol + S-adenosyl-L-methionine → S-adenosyl-L-homocysteine + 3-methoxy-5-hydroxytoluene + H+  (cytosol)
   Genes: GN7V-43749 or GN7V-52513 or GN7V-58433 or GN7V-59254 or GN7V-62320 or GN7V-43208 or GN7V-59251 or GN7V-59755 or GN7V-59672 or GN7V-46771
2. 3-methoxy-5-hydroxytoluene Omethyltransferase
   3-methoxy-5-hydroxytoluene + S-adenosyl-L-methionine → S-adenosyl-L-homocysteine + 3,5-dimethoxytoluene + H+  (cytosol)
   Genes: GN7V-58433 or GN7V-59254 or GN7V-62320 or GN7V-43208 or GN7V-59251 or GN7V-59755 or GN7V-59672 or GN7V-46771

1,3,5-trimethoxybenzene biosynthesis
1. 3,5-dihydroxyanisole  O-methyltransferase
   3,5-dihydroxyanisole + S-adenosyl-L-methionine → S-adenosyl-L-homocysteine + 3,5-dimethoxyphenol + H+  (cytosol)
   Genes: GN7V-43749 or GN7V-52513 or GN7V-64563 or GN7V-64570 or GN7V-64883 or GN7V-65553 or GN7V-65654 or GN7V-65909 or GN7V-42332 or GN7V-43208 or GN7V-46771 or GN7V-47403 or GN7V-57660 or GN7V-58433 or GN7V-59251 or GN7V-59254 or GN7V-59672 or GN7V-59755 or GN7V-62320
2. 3,5-dimethoxyphenol O-methyltransferase
   3,5-dimethoxyphenol + S-adenosyl-L-methionine → S-adenosyl-L-homocysteine + 1,3,5-trimethoxybenzene + H+  (cytosol)
   Genes: GN7V-64563 or GN7V-64570 or GN7V-64883 or GN7V-65553 or GN7V-65654 or GN7V-65909 or GN7V-42332 or GN7V-43208 or GN7V-46771 or GN7V-47403 or GN7V-57660 or GN7V-58433 or GN7V-59251 or GN7V-59254 or GN7V-59672 or GN7V-59755 or GN7V-62320

phenazine-1-carboxylate biosynthesis
1. (5S,6S)-6-amino-5-hydroxycyclohexane-1,3-diene-1-carboxyate isomerase
   (5S,6S)-6-amino-5-hydroxycyclohexa-1,3-diene-1-carboxylate ⇌ (1R,6S)-6-amino-5-oxocyclohex-2-ene-1-carboxylate  (cytosol)
   Genes: GN7V-64919 or GN7V-65048 or GN7V-65328 or GN7V-66922

gossypol biosynthesis
1. RXN-9045
   (+)-δ-cadinene + NADPH + oxygen + H+ → 8-hydroxy-(+)-δ-cadinene + NADP+ + H2O  (cytosol)
   Genes: GN7V-41600 or GN7V-41603 or GN7V-41972 or GN7V-50656

xylan biosynthesis
1. UDP-D-xylose:1,4-beta-D-xylan 4-beta-D-xylosyltransferase
   UDP-α-D-xylose → H+ + UDP + XYLAN  (cytosol)
   Genes: GN7V-45341 or GN7V-44736 or GN7V-60189 or GN7V-44189 or GN7V-56954 or GN7V-61783 or GN7V-51438 or GN7V-59602 or GN7V-50637 or GN7V-53323 or GN7V-52832 or GN7V-45176 or GN7V-44174 or GN7V-64639 or GN7V-64750 or GN7V-64851 or GN7V-65515 or GN7V-65524 or GN7V-66314 or GN7V-66429 or GN7V-66550 or GN7V-66721 or GN7V-66723 or GN7V-67063 or GN7V-47195

menaquinol-7 biosynthesis
1. RXN-9190
   all-trans-heptaprenyl diphosphate + 1,4-dihydroxy-2-naphthoate + H+ → CO2 + demethylmenaquinol-7 + diphosphate  (cytosol)
2. RXN-9191
   demethylmenaquinol-7 + S-adenosyl-L-methionine → S-adenosyl-L-homocysteine + menaquinol-7 + H+  (cytosol)
   Genes: GN7V-66012

geranyl acetate biosynthesis
1. geraniol acetyl-CoA acetyltransferase
   acetyl-CoA + geraniol → CoA + geranyl acetate  (cytosol)
   Genes: GN7V-62930 or GN7V-56365 or GN7V-55340 or GN7V-55102 or GN7V-58610 or GN7V-66476

superpathway of menaquinol-9 biosynthesis
1. RXN-9204
   1,4-dihydroxy-2-naphthoate + H+ + all-trans-nonaprenyl diphosphate → CO2 + demethylmenaquinol-9 + diphosphate  (cytosol)

menaquinol-9 biosynthesis
1. RXN-9205
   demethylmenaquinol-9 + S-adenosyl-L-methionine → S-adenosyl-L-homocysteine + menaquinol-9 + H+  (cytosol)

superpathway of menaquinol-6 biosynthesis I
1. RXN-9217
   all-trans-hexaprenyl diphosphate + 1,4-dihydroxy-2-naphthoate + H+ → CO2 + demethylmenaquinol-6 + diphosphate  (cytosol)

menaquinol-6 biosynthesis
1. RXN-9220
   demethylmenaquinol-6 + S-adenosyl-L-methionine → S-adenosyl-L-homocysteine + menaquinol-6 + H+  (cytosol)

ubiquinol-8 biosynthesis (eukaryotic)
1. octaprenyldihydroxybenzoate methyltransferase
   3,4-dihydroxy-5-all-trans-octaprenylbenzoate + S-adenosyl-L-methionine → S-adenosyl-L-homocysteine + 3-methoxy-4-hydroxy-5-all-trans-octaprenylbenzoate + H+  (cytosol)

ubiquinol-9 biosynthesis (eukaryotic)
1. nonaprenyldihydroxybenzoate methyltransferase
   3,4-dihydroxy-5-all-trans-nonaprenylbenzoate + S-adenosyl-L-methionine → S-adenosyl-L-homocysteine + 3-methoxy-4-hydroxy-5-all-trans-nonaprenylbenzoate + H+  (cytosol)

ubiquinol-10 biosynthesis (eukaryotic)
1. decaprenyldihydroxybenzoate methyltransferase
   3,4-dihydroxy-5-all-trans-decaprenylbenzoate + S-adenosyl-L-methionine → S-adenosyl-L-homocysteine + 3-methoxy-4-hydroxy-5-all-trans-decaprenylbenzoate + H+  (cytosol)

ubiquinol-7 biosynthesis (eukaryotic)
1. heptaprenyldihydroxybenzoate methyltransferase
   3,4-dihydroxy-5-all-trans-heptaprenylbenzoate + S-adenosyl-L-methionine → S-adenosyl-L-homocysteine + 3-methoxy-4-hydroxy-5-all-trans-heptaprenylbenzoate + H+  (cytosol)

magnoflorine biosynthesis
1. (S)-reticuline,NADPH:oxygen oxidoreductase (C-C phenol-coupling)
   NADPH + oxygen + H+ + (S)-reticuline → (S)-corytuberine + NADP+ + 2 H2O  (cytosol)
2. S-adenosyl-L-methionine:(S)-corytuberine N-methyltransferase
   (S)-corytuberine + S-adenosyl-L-methionine → S-adenosyl-L-homocysteine + magnoflorine + H+  (cytosol)
   Genes: GN7V-63288 or GN7V-41543 or GN7V-47409

(1'S,5'S)-averufin biosynthesis
1. noranthrone synthase
   a hexanoyl-[acyl-carrier-protein] + 7 malonyl-CoA + 5 H+ → a holo-[acyl-carrier protein] + 7 CO2 + 7 CoA + norsolorinate anthrone + 2 H2O  (cytosol)
   Genes: GN7V-66095 or GN7V-66264

palmitate biosynthesis I (animals and fungi)
1. crotonyl-[acyl-carrier protein] reductase (NADP)
   a butyryl-[acp] + NADP+ → a crotonyl-[acp] + NADPH + H+  (cytosol)

palmitoleate biosynthesis II (plants and bacteria)
1. RXN-9550
   a palmitoleoyl-[acp] + H2O → a holo-[acyl-carrier protein] + palmitoleate + H+  (cytosol)
   Genes: GN7V-63640 or GN7V-60234 or GN7V-46107 or GN7V-48299 or GN7V-64594

petroselinate biosynthesis
1. 3-oxo-petroslinoyl-[acyl-carrier protein] reductase
   NADP+ + a (R)-3-hydroxypetroselinoyl-[acp] → a 3-oxo-petroslinoyl-[acp] + NADPH + H+  (cytosol)
2. 3-hydroxypetroselinoyl-[acyl-carrier protein] dehydratase
   a (R)-3-hydroxypetroselinoyl-[acp] → a petrosel-2-enoyl-[acp] + H2O  (cytosol)

homofuraneol biosynthesis
1. RXN-9560
   Acetaldehyde + norfuraneol → (2E)-2-ethylidene-4-hydroxy-5-methyl-3(2H)-furanone + H2O  (cytosol)
2. RXN-9564
   (2E)-2-ethylidene-4-hydroxy-5-methyl-3(2H)-furanone + NADPH + H+ → homofuraneol + NADP+  (cytosol)
   Genes: GN7V-47354 or GN7V-50974 or GN7V-53474 or GN7V-56002 or GN7V-60475

sporopollenin precursors biosynthesis
1. lauroyl-CoA hydrolase
   lauroyl-CoA + H2O → CoA + laurate + H+  (cytosol)
   Genes: GN7V-57436 or GN7V-50073 or GN7V-43006 or GN7V-57552 or GN7V-52860 or GN7V-41437 or GN7V-64961

Biosynthesis of unsaturated fatty acids
1. arachidoyl-CoA hydrolase
   arachidoyl-CoA + H2O → arachidate + CoA + H+  (cytosol)

gamma-linolenate biosynthesis II (animals)
1. RXN-9673
   ATP + CoA + Linoleate → AMP + linoleoyl-CoA + diphosphate  (cytosol)
   Genes: GN7V-51331 or GN7V-48028 or GN7V-52688 or GN7V-58343 or GN7V-57995 or GN7V-45792 or GN7V-61015 or GN7V-61007 or GN7V-63308 or GN7V-45248 or GN7V-40555 or GN7V-62471 or GN7V-57004 or GN7V-61622 or GN7V-43315 or GN7V-61192 or GN7V-48963 or GN7V-54956 or GN7V-54676 or GN7V-60843 or GN7V-47917 or GN7V-52733 or GN7V-46633 or GN7V-44901 or GN7V-61534 or GN7V-40702 or GN7V-64806

glycine betaine biosynthesis IV (from glycine)
1. sarcosine N-methyltransferase
   S-adenosyl-L-methionine + sarcosine → S-adenosyl-L-homocysteine + dimethylglycine + H+  (cytosol)
   Genes: GN7V-64936 or GN7V-65309 or GN7V-65434 or GN7V-65481 or GN7V-65726 or GN7V-66057 or GN7V-66084 or GN7V-66094 or GN7V-67178 or GN7V-67306 or GN7V-67308
2. dimethylglycine N-methyltransferase
   dimethylglycine + S-adenosyl-L-methionine → S-adenosyl-L-homocysteine + glycine betaine + H+  (cytosol)
   Genes: GN7V-64936 or GN7V-65309 or GN7V-65434 or GN7V-65481 or GN7V-65726 or GN7V-66057 or GN7V-66084 or GN7V-66094 or GN7V-67178 or GN7V-67306 or GN7V-67308

cardenolide biosynthesis
1. 3-Oxo-5beta-steroid:NADP+ delta4-oxidoreductase
   NADPH + progesterone + H+ → 5-β-pregnan-3,20 dione + NADP+  (cytosol)
   Genes: GN7V-43686 or GN7V-62441 or GN7V-41242 or GN7V-57511 or GN7V-47608

4-sulfocatechol degradation
1. rxn03720
   4-sulfomuconolactone + H2O → 2-maleylacetate + 2 H+ + Sulfite  (cytosol)
   Genes: GN7V-65360 or GN7V-65541 or GN7V-66527

2,4-dichlorophenoxyacetate degradation
1. 2,4-dichlorophenoxyacetate α-ketoglutarate dioxygenase
   2-oxoglutarate + 2,4-dichlorophenoxyacetate + oxygen → 2,4-dichlorophenol + CO2 + Glyoxalate + succinate  (cytosol)
   Genes: GN7V-65312

4-chloro-2-methylphenoxyacetate degradation
1. RXN-9864
   2-oxoglutarate + 4-chloro-2-methylphenoxyacetate + oxygen → CO2 + 2-methyl-4-chlorophenol + Glyoxalate + succinate  (cytosol)
   Genes: GN7V-65312

3-chlorocatechol degradation I (ortho)
1. 4-carboxymethylenebut-2-en-4-olide lactonohydrolase
   trans-dienelactone + H2O → 2-maleylacetate + H+  (cytosol)
   Genes: GN7V-64852 or GN7V-65829 or GN7V-67087 or GN7V-67267

CMP-N-acetylneuraminate biosynthesis I (eukaryotes)
1. N-acetylneuraminate-9-phosphatase
   N-acetyl-β-neuraminate 9-phosphate + H2O → N-acetyl-β-neuraminate + phosphate  (cytosol)
   Genes: GN7V-65737 or GN7V-65981 or GN7V-66357

pyruvate fermentation to acetate VIII
1. Acetaldehyde:NADP+ oxidoreductase
   Acetaldehyde + NADP+ + H2O → Acetate + NADPH + 2 H+  (cytosol)

superpathway of L-serine and glycine biosynthesis I
1. L-O-Phosphoserine phosphohydrolase
   3-phospho-L-serine + H2O → phosphate + L-Serine  (compartment p)
   Genes: GN7V-61152 or GN7V-64505

L-arabinose degradation I
1. ATP:L-ribulose 5-phosphotransferase
   ATP + L-ribulose → ADP + L-ribulose 5-phosphate + H+  (cytosol)

muropeptide degradation
1. L-alanyl-gamma-glutamate epimerase
   L-alanyl-D-glutamate → L-alanyl-L-glutamate  (cytosol)
   Genes: GN7V-66102 or GN7V-67114

uracil degradation III
1. peroxyureidoacrylate/ureidoacrylate amidohydrolase
   (Z)-3-ureidoacrylate peracid + H2O → carbamate + (Z)-3-peroxyaminoacrylate + H+  (cytosol)
   Genes: GN7V-65165 or GN7V-65495
2. R09983
   aminoacrylate + H+ + H2O → ammonium + malonate semialdehyde  (cytosol)

methylerythritol phosphate pathway II
1. (E)-4-hydroxy-3-methylbut-2-en-1-yl-diphosphate:oxidized ferredoxin oxidoreductase
   2-C-methyl-D-erythritol-2,4-cyclodiphosphate + H+ + 2 a reduced ferredoxin → 1-hydroxy-2-methyl-2-(E)-butenyl 4-diphosphate + 2 an oxidized ferredoxin + H2O  (compartment p)
   Genes: GN7V-46685 or GN7V-56149

fructoselysine and psicoselysine degradation
1. rxn11510
   ATP + D-fructosyl-L-lysine → ADP + fructoselysine 6-phosphate + H+  (cytosol)
   Genes: GN7V-66245

superpathway of bacteriochlorophyll a biosynthesis
1. Mg-protoporphyrin IX magnesium-lyase
   ATP + Mg+2 + protoporphyrin IX + H2O → ADP + Mg-protoporphyrin + 3 H+ + phosphate  (compartment p)
   Genes: GN7V-42998 or GN7V-47184 or GN7V-47678 or GN7V-50214 or GN7V-51355 or GN7V-53438 or GN7V-56962 or GN7V-58834 or GN7V-59948 or GN7V-63381 or GN7V-64120

alpha-Linolenic acid metabolism
1. S-adenosyl-L-methionine:jasmonate O-methyltransferase
   (-)-jasmonate + S-adenosyl-L-methionine → S-adenosyl-L-homocysteine + methyl jasmonate  (cytosol)
   Genes: GN7V-54005 or GN7V-52639

glycine betaine biosynthesis III (plants)
1. choline monooxygenase
   choline + oxygen + 2 H+ + 2 a reduced ferredoxin → betaine aldehyde hydrate + 2 an oxidized ferredoxin + H2O  (cytosol)
   Genes: GN7V-44992

superpathway of anthocyanin biosynthesis (from cyanidin and cyanidin 3-O-glucoside)
1. UDP-glucose:anthocyanidin 3-O-D-glucosyltransferase
   UDP-α-D-glucose + cyanidin → cyanidin-3-O-β-D-glucoside + UDP  (cytosol)

serotonin and melatonin biosynthesis
1. 5-hydroxytryptophan decarboxylase
   5-hydroxy-L-tryptophan + H+ → CO2 + serotonin  (cytosol)
   Genes: GN7V-46023 or GN7V-48465 or GN7V-44267

stearate biosynthesis III (fungi)
1. Hexadecanoyl-[acyl-carrier-protein]:malonyl-[acyl-carrier-protein]  C-acyltransferase
   a malonyl-[acp] + H+ + a palmitoyl-[acp] → a 3-oxo-stearoyl-[acp] + a holo-[acyl-carrier protein] + CO2  (cytosol)

L-tyrosine degradation III
1. L-tyrosine:pyruvate aminotransferase
   pyruvate + L-Tyrosine ⇌ L-Alanine + 4-hydroxyphenylpyruvate  (cytosol)
   Genes: GN7V-64082 or GN7V-42853

sphingolipid recycling and degradation (yeast)
1. phytosphingosine kinase
   ATP + phytosphingosine → ADP + phytosphingosine 1-phosphate + H+  (cytosol)
2. Sphinganine-1-phosphate pamlmitaldehyde-lyase
   sphinganine 1-phosphate → palmitaldehyde + phosphoryl-ethanolamine  (cytosol)
   Genes: GN7V-52056 or GN7V-60410 or GN7V-51277

VTC2 cycle
1. RXN4FS-12
   GDP-β-L-galactose + α-D-mannose 1-phosphate → β-L-galactose 1-phosphate + GDP-α-D-mannose  (cytosol)
   Genes: GN7V-42813 or GN7V-60188 or GN7V-53871 or GN7V-53190

extended VTC2 cycle
1. RXN4FS-13
   GDP-β-L-galactose + α-D-glucose 1-phosphate → β-L-galactose 1-phosphate + GDP-α-D-glucose  (cytosol)
   Genes: GN7V-42813 or GN7V-60188 or GN7V-53871 or GN7V-53190
2. GDP-α-D-glucose 2-epimerase
   GDP-α-D-glucose ⇌ GDP-α-D-mannose  (cytosol)

hypotaurine degradation
1. acetaldehyde dehydrogenase (NAD+)
   Acetaldehyde + NAD + H2O → Acetate + NADH + 2 H+  (cytosol)
   Genes: GN7V-61820 or GN7V-52123 or GN7V-51587 or GN7V-51236 or GN7V-44597 or GN7V-60209 or GN7V-61964 or GN7V-49137 or GN7V-43049
2. acetaldehyde dehydrogenase (NAD+)
   Acetaldehyde + NAD+ + H2O → acetate + NADH + 2 H+  (mitochondrion)
   Genes: GN7V-61820 or GN7V-52123 or GN7V-51587 or GN7V-51236 or GN7V-44597 or GN7V-60209 or GN7V-61964 or GN7V-49137 or GN7V-43049

phytol degradation
1. phytol dehydrogenase
   NAD + phytol → phytenal + NADH + H+  (cytosol)
2. phytenal dehydrogenase
   phytenal + NAD + H2O → phytenate + NADH + 2 H+  (cytosol)

anandamide degradation
1. FAAH
   anandamide + H2O → arachidonate + ethanolamine  (cytosol)
   Genes: GN7V-47473 or GN7V-41861 or GN7V-45138 or GN7V-57727 or GN7V-63874 or GN7V-46099

bacillithiol biosynthesis
1. RXN8J2-1
   (S)-malate + UDP-N-acetyl-α-D-glucosamine → malyl-N-acetyl-D-glucosamine + H+ + UDP  (cytosol)
   Genes: GN7V-65263 or GN7V-65791 or GN7V-66422 or GN7V-66822 or GN7V-66879

indole-3-acetate biosynthesis III (bacteria)
1. indole acetamide hydrolase
   indole-3-acetamide + H2O → ammonium + indole-3-acetate  (cytosol)
   Genes: GN7V-53414 or GN7V-44951 or GN7V-44839 or GN7V-43113 or GN7V-47135 or GN7V-65098 or GN7V-66101 or GN7V-66524

thiamine diphosphate biosynthesis III (Staphylococcus)
1. acid phosphatase
   thiamin phosphate + H2O → phosphate + thiamin  (cytosol)

thiazole biosynthesis III (eukaryotes)
1. RXNQT-4301
   2-carboxylate-4-methyl-5-beta-(ethyl adenosine 5-diphosphate) thiazole + H2O → AMP + CO2 + H+ + 4-methyl-5-(2-phosphonooxyethyl)thiazole  (cytosol)
   Genes: GN7V-64912 or GN7V-65137 or GN7V-66827 or GN7V-67049 or GN7V-67268 or GN7V-67302

methylsalicylate degradation
1. RXNQT-4366
   1-O-methylsalicylate + H2O → salicylate + methanol + H+  (cytosol)
   Genes: GN7V-62598 or GN7V-64145 or GN7V-50240 or GN7V-43591 or GN7V-61422 or GN7V-54662 or GN7V-48264 or GN7V-52787 or GN7V-65870

brassinosteroids inactivation
1. RXNQT-4397
   UDP-α-D-glucose + brassinolide → brassinolide-23-O-glucoside + H+ + UDP  (cytosol)
   Genes: GN7V-54479 or GN7V-51856 or GN7V-42470 or GN7V-60327 or GN7V-54332 or GN7V-41994 or GN7V-41988 or GN7V-53648 or GN7V-41172 or GN7V-59590 or GN7V-66767
2. RXNQT-4398
   UDP-α-D-glucose + castasterone → castasterone-23-O-glucoside + H+ + UDP  (cytosol)
   Genes: GN7V-54479 or GN7V-51856 or GN7V-42470 or GN7V-60327 or GN7V-54332 or GN7V-41994 or GN7V-41988 or GN7V-53648 or GN7V-41172 or GN7V-59590 or GN7V-66767

spermine biosynthesis
1. S-Adenosyl-L-methionine carboxy-lyase
   H+ + S-adenosyl-L-methionine → CO2 + S-adenosyl 3-(methylthio)propylamine  (cytosol)
   Genes: GN7V-40680 or GN7V-43102 or GN7V-54396 or GN7V-55877 or GN7V-56029 or GN7V-57214 or GN7V-57909 or GN7V-61051 or GN7V-63098
2. S-Adenosylmethioninamine:putrescine 3-aminopropyltransferase
   S-adenosyl 3-(methylthio)propylamine + spermidine → S-methyl-5'-thioadenosine + H+ + spermine  (cytosol)
   Genes: GN7V-58551 or GN7V-63457 or GN7V-51158 or GN7V-59795 or GN7V-56283 or GN7V-66068

creatinine degradation I
1. Sarcosine:oxygen oxidoreductase (demethylating)
   oxygen + sarcosine + H2O → formaldehyde + Glycine + hydrogen peroxide  (cytosol)
   Genes: GN7V-40501

formaldehyde assimilation I (serine pathway)
1. L-Serine:glyoxylate aminotransferase
   Glyoxalate + L-Serine ⇌ Glycine + hydroxypyruvate  (compartment x)
   Genes: GN7V-59731 or GN7V-45255 or GN7V-56967

superpathway of hexitol degradation (bacteria)
1. D-glucitol-6-phosphate dehydrogenase
   D-sorbitol 6-phosphate + NAD → D-fructose 6-phosphate + NADH + H+  (cytosol)
   Genes: GN7V-50692 or GN7V-58705

spermidine biosynthesis I
1. S-Adenosylmethioninamine:putrescine 3-aminopropyltransferase
   putrescine + S-adenosyl 3-(methylthio)propylamine → S-methyl-5'-thioadenosine + H+ + spermidine  (cytosol)
   Genes: GN7V-65308 or GN7V-65683 or GN7V-41413 or GN7V-42307 or GN7V-42559 or GN7V-44195 or GN7V-48090 or GN7V-48134 or GN7V-49302 or GN7V-51363 or GN7V-52730 or GN7V-53492 or GN7V-56283 or GN7V-57492 or GN7V-58551 or GN7V-62656

sucrose biosynthesis II
1. SPS
   UDP-α-D-glucose + β-D-fructofuranose 6-phosphate → H+ + sucrose 6F-phosphate + UDP  (cytosol)
   Genes: GN7V-41025 or GN7V-49679 or GN7V-51859 or GN7V-55512 or GN7V-56420 or GN7V-58914 or GN7V-60332
2. Sucrose-6-phosphate phosphohydrolase
   sucrose 6F-phosphate + H2O → phosphate + sucrose  (cytosol)
   Genes: GN7V-42351 or GN7V-49921 or GN7V-57854

sucrose degradation II (sucrose synthase)
1. Sucrose synthase
   D-Fructose + UDP-D-glucose ⇌ H+ + sucrose + UDP  (cytosol)
   Genes: GN7V-40536 or GN7V-45788 or GN7V-52256 or GN7V-53194 or GN7V-56389 or GN7V-58245 or GN7V-60190 or GN7V-60612 or GN7V-60904

dissimilatory sulfate reduction I (to hydrogen sufide))
1. ATP:sulfate adenylyltransferase
   ATP + H+ + sulfate → adenosine 5'-phosphosulfate + diphosphate  (cytosol)
   Genes: GN7V-45513 or GN7V-49196 or GN7V-48687 or GN7V-45934
2. ATP:sulfate adenylyltransferase
   ATP + H+ + Sulfate → adenosine 5'-phosphosulfate + diphosphate  (compartment p)
   Genes: GN7V-45513 or GN7V-49196 or GN7V-48687 or GN7V-45934

sulfite oxidation II
1. ADP:sulfate adenylyltransferase
   ADP + H+ + sulfate → adenosine 5'-phosphosulfate + phosphate  (cytosol)
   Genes: GN7V-57153 or GN7V-65783

sulfite oxidation IV
1. Sulfite:oxygen oxidoreductase
   oxygen + Sulfite + H2O → hydrogen peroxide + Sulfate  (compartment x)
   Genes: GN7V-41273 or GN7V-54011

thiamine diphosphate biosynthesis II (Bacillus)
1. ATP:thiamin-phosphate phosphotransferase
   ATP + thiamin phosphate → ADP + TPP  (cytosol)

thiamine salvage III
1. ATP:thiamin pyrophosphotransferase
   ATP + thiamin → AMP + H+ + TPP  (cytosol)
   Genes: GN7V-45184 or GN7V-47950 or GN7V-49376 or GN7V-64227

thiamine salvage IV (yeast)
1. Thiamin hydrolase
   thiamin + H2O → hydroxymethylpyrimidine + H+ + 4-methyl-5-(β-hydroxyethyl)thiazole  (cytosol)
   Genes: GN7V-65490 or GN7V-66638

thiosulfate disproportionation IV (rhodanese)
1. thiosulfate:cyanide sulfurtranserase
   hydrogen cyanide + thiosulfate → thiocyanate + 2 H+ + Sulfite  (cytosol)
   Genes: GN7V-60745 or GN7V-42512 or GN7V-58669 or GN7V-62484 or GN7V-42195 or GN7V-49767

L-threonine degradation V
1. L-threonine ammonia-lyase
   L-Threonine → 2-oxobutanoate + ammonium  (compartment p)
   Genes: GN7V-48749 or GN7V-54243

glycine biosynthesis IV
1. low-specificity L-threonine aldolase
   L-Threonine → Acetaldehyde + Glycine  (cytosol)
   Genes: GN7V-52170 or GN7V-56697 or GN7V-63049

heptaprenyl diphosphate biosynthesis
1. (2E,6E)-farnesyl-diphosphate:isopentenyl-diphosphate farnesyltranstransferase (adding 4 isopentenyl units)
   4 Isopentenyldiphosphate + (2E,6E)-farnesyl diphosphate → all-trans-heptaprenyl diphosphate + 4 diphosphate  (cytosol)
   Genes: GN7V-58127 or GN7V-43502 or GN7V-60280 or GN7V-62846 or GN7V-61139

nonaprenyl diphosphate biosynthesis I
1. All-trans-nonaprenyl-diphosphate synthase
   7 Isopentenyldiphosphate + geranyl diphosphate → 7 diphosphate + all-trans-nonaprenyl diphosphate  (cytosol)
   Genes: GN7V-61139 or GN7V-62846

hexaprenyl diphosphate biosynthesis
1. Hexaprenyl-pyrophosphate-synthase
   3 Isopentenyldiphosphate + (2E,6E)-farnesyl diphosphate → all-trans-hexaprenyl diphosphate + 3 diphosphate  (cytosol)
   Genes: GN7V-62846 or GN7V-61139

pentose phosphate pathway (non-oxidative branch)
1. Sedoheptulose-7-phosphate:D-glyceraldehyde-3-phosphate
   D-sedoheptulose 7-phosphate + D-glyceraldehyde 3-phosphate ⇌ D-erythrose 4-phosphate + β-D-fructofuranose 6-phosphate  (compartment p)
   Genes: GN7V-52131 or GN7V-41794 or GN7V-66137 or GN7V-43275 or GN7V-44281 or GN7V-47685 or GN7V-48576 or GN7V-49673 or GN7V-53793 or GN7V-58562 or GN7V-59280 or GN7V-60743 or GN7V-63550 or GN7V-64056

chitin biosynthesis
1. alpha,alpha-trehalase
   α,α-trehalose + H2O → α-D-glucose + β-D-glucose  (cytosol)
   Genes: GN7V-49783

trehalose biosynthesis I
1. UDPglucose:D-glucose-6-phosphate 1-alpha-D-glucosyltransferase
   α-D-glucose 6-phosphate + UDP-α-D-glucose → H+ + α,α-trehalose 6-phosphate + UDP  (cytosol)
   Genes: GN7V-41627 or GN7V-44922 or GN7V-46727 or GN7V-46872 or GN7V-48141 or GN7V-49057 or GN7V-49305 or GN7V-51285 or GN7V-51498 or GN7V-53306 or GN7V-54424 or GN7V-55226 or GN7V-58279 or GN7V-59047 or GN7V-60154 or GN7V-62307 or GN7V-63206 or GN7V-63784 or GN7V-64130 or GN7V-64272 or GN7V-64474

glycogen biosynthesis III (from alpha-maltose 1-phosphate)
1. Trehalose-6-phosphate phosphohydrolase
   α,α-trehalose 6-phosphate + H2O → phosphate + α,α-trehalose  (cytosol)
   Genes: GN7V-62408 or GN7V-45747 or GN7V-45320 or GN7V-50799 or GN7V-53273 or GN7V-62724 or GN7V-44462 or GN7V-50453 or GN7V-44315 or GN7V-56407 or GN7V-44264 or GN7V-64246 or GN7V-42961 or GN7V-48810 or GN7V-47862 or GN7V-59741 or GN7V-53596 or GN7V-41350 or GN7V-46978 or GN7V-40552 or GN7V-64272 or GN7V-64474 or GN7V-51498 or GN7V-51285 or GN7V-63206 or GN7V-64130 or GN7V-58279 or GN7V-55226 or GN7V-49057 or GN7V-63784 or GN7V-48141 or GN7V-60154 or GN7V-41627 or GN7V-53306 or GN7V-46872 or GN7V-65784 or GN7V-66945

calystegine biosynthesis
1. pseudotropine:NADP+ 3-oxidoreductase
   NADP+ + pseudotropine → NADPH + H+ + tropinone  (cytosol)
   Genes: GN7V-66281 or GN7V-40978 or GN7V-41078 or GN7V-43565 or GN7V-43943 or GN7V-44593 or GN7V-48136 or GN7V-48380 or GN7V-49749 or GN7V-54229 or GN7V-54936 or GN7V-56573 or GN7V-62269

L-tryptophan degradation VIII (to tryptophol)
1. L-Tryptophan:2-oxoglutarate aminotransferase
   2-oxoglutarate + L-Tryptophan → L-glutamate + indole-3-pyruvate  (cytosol)
   Genes: GN7V-42193 or GN7V-42853 or GN7V-56742 or GN7V-57124 or GN7V-58114 or GN7V-64082

UDP-sugars interconversion
1. UDP-L-arabinose 4-epimerase
   UDP-β-L-arabinopyranose ⇌ UDP-α-D-xylose  (cytosol)
   Genes: GN7V-51861 or GN7V-44486 or GN7V-48770 or GN7V-63619 or GN7V-53848 or GN7V-48594 or GN7V-64964

UDP-beta-L-rhamnose biosynthesis
1. UDPglucose 4,6-hydro-lyase
   UDP-α-D-glucose → UDP-4-dehydro-6-deoxy-D-glucose + H2O  (cytosol)
   Genes: GN7V-58243 or GN7V-51777 or GN7V-51058 or GN7V-44821 or GN7V-62664 or GN7V-61287 or GN7V-43432 or GN7V-52732 or GN7V-57008

UDP-alpha-D-galacturonate biosynthesis I (from UDP-D-glucuronate)
1. UDPglucuronate 4-epimerase
   UDP-α-D-glucuronate → UDP-α-D-galacturonate  (cytosol)
   Genes: GN7V-44136 or GN7V-44440 or GN7V-46986 or GN7V-48449 or GN7V-50963 or GN7V-54147 or GN7V-54528 or GN7V-55151 or GN7V-57175 or GN7V-59747 or GN7V-62832

UDP-alpha-D-xylose biosynthesis
1. UDP-D-glucuronate carboxy-lyase
   H+ + UDP-α-D-glucuronate → CO2 + UDP-α-D-xylose  (cytosol)
   Genes: GN7V-40664 or GN7V-44636 or GN7V-45271 or GN7V-45376 or GN7V-46065 or GN7V-46578 or GN7V-48249 or GN7V-49980 or GN7V-50932 or GN7V-51211 or GN7V-51216 or GN7V-51441 or GN7V-54157 or GN7V-56714 or GN7V-57525 or GN7V-57905 or GN7V-60780 or GN7V-61490 or GN7V-62779 or GN7V-63285 or GN7V-63500 or GN7V-64043

pyrimidine nucleobases salvage I
1. UMP:pyrophosphate phosphoribosyltransferase
   5-phospho-α-D-ribose 1-diphosphate + uracil → diphosphate + UMP  (cytosol)
   Genes: GN7V-63635 or GN7V-52699 or GN7V-47017 or GN7V-49186 or GN7V-58870 or GN7V-47528 or GN7V-47502 or GN7V-53561 or GN7V-46864 or GN7V-64660 or GN7V-65555 or GN7V-66031 or GN7V-66545 or GN7V-46498 or GN7V-47998

urea degradation II
1. Urea amidohydrolase
   2 H+ + urea + H2O → 2 ammonium + CO2  (cytosol)
   Genes: GN7V-47082 or GN7V-56355 or GN7V-60414

pyrimidine ribonucleosides salvage I
1. ATP:uridine 5'-phosphotransferase
   ATP + uridine → ADP + H+ + UMP  (cytosol)
   Genes: GN7V-63635 or GN7V-52699 or GN7V-47017 or GN7V-49186 or GN7V-58870 or GN7V-47528 or GN7V-47502 or GN7V-53561 or GN7V-46864 or GN7V-52110 or GN7V-63915 or GN7V-63396 or GN7V-64050 or GN7V-40850 or GN7V-58923 or GN7V-64660 or GN7V-65041 or GN7V-65555 or GN7V-66031 or GN7V-66545 or GN7V-66851

vicianin bioactivation
1. rxn02604
   R-vicianin + H2O → (R)-mandelonitrile + vicianose  (cytosol)
   Genes: GN7V-55194 or GN7V-40949 or GN7V-49033 or GN7V-53389 or GN7V-57671

inosine 5'-phosphate degradation
1. xanthosine phosphorylase
   phosphate + xanthosine → α-D-ribose-1-phosphate + xanthine  (cytosol)

D-arabitol degradation
1. ATP:D-xylulose 5-phosphotransferase
   ATP + D-xylulose → ADP + H+ + D-xylulose 5-phosphate  (cytosol)
   Genes: GN7V-41735 or GN7V-46589